Lipopolysaccharide biosynthesis in Prevotella pallens ATCC 700821
Subsystem of AGORA 1.03 Prevotella pallens ATCC 700821, a genome-scale metabolic model of Prevotella pallens ATCC 700821. It holds 30 reactions and 11 genes.

- D-Arabinose 5-phosphate + H2O + Phosphoenolpyruvate <-> 3-Deoxy-D-manno-octulosonate 8-phosphate + phosphate in the cytosol. 3-deoxy-D-manno-octulosonic-acid 8-phosphate synthease, reversible, encoded by g.28900.CDS.838.
- H2O + 3-Deoxy-D-manno-octulosonate 8-phosphate -> 3-Deoxy-D-manno-2-octulosonate + phosphate in the cytosol. 3-deoxy-manno-octulosonate-8-phosphatase (EC 3.1.3.45), encoded by g.28900.CDS.2120.
- CTP + 3-Deoxy-D-manno-2-octulosonate -> CMP-3-deoxy-D-manno-octulosonate + Diphosphate in the cytosol. 3-deoxy-manno-octulosonate cytidylyltransferase (EC 2.7.7.38), encoded by g.28900.CDS.2330 or g.28900.CDS.73.
- CMP-3-deoxy-D-manno-octulosonate + KDO-lipid IV(A) <-> CMP + H+ + KDO(2)-lipid IV(A) in the cytosol. 3-deoxy-D-manno-octulosonic acid transferase, encoded by g.28900.CDS.1243.
- Dodecanoyl-ACP (n-C12:0ACP) + KDO(2)-lipid IV(A) -> acyl carrier protein + KDO(2)-lipid IV(A) with laurate in the cytosol. Endotoxin Synthesis (lauroyl transferase) (EC 2.3.1.241), encoded by g.28900.CDS.56.
- KDO(2)-lipid IV(A) with laurate + Myristoyl-ACP (n-C14:0ACP) -> acyl carrier protein + KDO(2)-lipid (A) in the cytosol. Endotoxin Synthesis (myristoyl transferase) (EC 2.3.1.243), encoded by unknown gene.
- ADP-L-glycero-D-manno-heptose + KDO(2)-lipid (A) -> ADP + H+ + heptosyl-kdo2-lipidA in the cytosol. heptosyltransferase I (LPS core synthesis) (EC 2.4), encoded by unknown gene.
- ADP-L-glycero-D-manno-heptose + heptosyl-kdo2-lipidA -> ADP + H+ + heptosyl-heptosyl-kdo2-lipidA in the cytosol. heptosyltransferase II (LPS core synthesis) (EC 2), encoded by unknown gene.
- ATP + heptosyl-heptosyl-kdo2-lipidA -> ADP + H+ + phospho-heptosyl-heptosyl-kdo2-lipidA in the cytosol. LPS heptose kinase I (LPS core synthesis), encoded by unknown gene.
- ADP-L-glycero-D-manno-heptose + phospho-heptosyl-heptosyl-kdo2-lipidA -> ADP + H+ + heptosyl-phospho-heptosyl-heptosyl-kdo2-lipidA in the cytosol. heptosyltransferase III (LPS core synthesis), encoded by unknown gene.
- ATP + heptosyl-phospho-heptosyl-heptosyl-kdo2-lipidA -> ADP + H+ + phospho-heptosyl-phospho-heptosyl-heptosyl-kdo2-lipidA in the cytosol. LPS heptose kinase II (LPS core synthesis), encoded by unknown gene.
- CMP-3-deoxy-D-manno-octulosonate + phospho-heptosyl-phospho-heptosyl-heptosyl-kdo2-lipidA -> CMP + H+ + kdo-phospho-heptosyl-phospho-heptosyl-heptosyl-kdo2-lipidA in the cytosol. 3-deoxy-D-manno-octulosonic acid transferase III (LPS core biosynthesis), encoded by unknown gene.
- dTDP-L-rhamnose + kdo-phospho-heptosyl-phospho-heptosyl-heptosyl-kdo2-lipidA -> dTDP + H+ + inner core oligosaccharide lipid A (E coli) in the cytosol. rhamnosyltransferase I (LPS core biosynthesis), encoded by unknown gene.
- inner core oligosaccharide lipid A (E coli) + UDPglucose -> glucosyl-inner core oligosaccharide lipid A + H+ + UDP in the cytosol. glucosyltransferase I (LPS core synthesis), encoded by unknown gene.
- glucosyl-inner core oligosaccharide lipid A + UDPglucose -> galactosyl-glucosyl-inner core oligosaccharide lipid A + H+ + UDP in the cytosol. galactosyltransferase I (LPS core synthesis), encoded by unknown gene.
- galactosyl-glucosyl-inner core oligosaccharide lipid A + UDPglucose -> glucosyl-galactosyl-glucosyl-inner core oligosaccharide lipid A + H+ + UDP in the cytosol. glucosyltransferase II (LPS core synthesis), encoded by unknown gene.
- glucosyl-galactosyl-glucosyl-inner core oligosaccharide lipid A + UDPglucose -> glucosyl-glucosyl-galactosyl-glucosyl-inner core oligosaccharide lipid A + H+ + UDP in the cytosol. glucosyltransferase III (LPS core synthesis), encoded by unknown gene.
- ADP-L-glycero-D-manno-heptose + glucosyl-glucosyl-galactosyl-glucosyl-inner core oligosaccharide lipid A -> ADP + core oligosaccharide lipid A + H+ in the cytosol. heptosyltransferase IV (LPS core synthesis) (EC 2.4.1.56), encoded by unknown gene.
- CMP-3-deoxy-D-manno-octulosonate + 2,3,23-Tetrakis(beta-hydroxymyristoyl)-D-glucosaminyl-1,6-beta-D-glucosamine 1,4-bisphosphate -> CMP + H+ + KDO-lipid IV(A) in the cytosol. 3-deoxy-D-manno-octulosonic acid transferase (EC 2.4.99.12), encoded by g.28900.CDS.1243.
- Sedoheptulose 7-phosphate <-> D-Glycero-D-manno-heptose 7-phosphate in the cytosol. sedoheptulose 7-phosphate isomerase (reversible), encoded by unknown gene.
- ATP + D-Glycero-D-manno-heptose 7-phosphate -> ADP + D-Glycero-D-manno-heptose 1,7-bisphosphate + H+ in the cytosol. D-glycero-D-manno-heptose 7-phosphate kinase, encoded by unknown gene.
- D-Glycero-D-manno-heptose 1,7-bisphosphate + H2O -> D-Glycero-D-manno-heptose 1-phosphate + phosphate in the cytosol. D-glycero-D-manno-heptose 1,7-bisphosphate phosphatase, encoded by unknown gene.
- ATP + D-Glycero-D-manno-heptose 1-phosphate + H+ -> ADP-D-glycero-D-manno-heptose + Diphosphate in the cytosol. D-glycero-D-manno-hepose 1-phosphate adenyltransferase (EC 2.7.7.70), encoded by unknown gene.
- ADP-D-glycero-D-manno-heptose -> ADP-L-glycero-D-manno-heptose in the cytosol. ADP-D-glycero-D-manno-heptose epimerase (EC 5.1.3.20), encoded by unknown gene.
- dTDP-4-dehydro-6-deoxy-L-mannose(2-) + H+ + NADPH <-> dTDP-L-rhamnose + NADP+ in the cytosol. dTDP-4-dehydrorhamnose reductase, reversible, encoded by g.28900.CDS.1806 or g.28900.CDS.1806.
- H2O + UDP-3-O-(3-hydroxytetradecanoyl)-N-acetylglucosamine -> acetate + UDP-3-O-(3-hydroxytetradecanoyl)-D-glucosamine in the cytosol. UDP-3-O-acetylglucosamine deacetylase (EC 3.5.1.108), encoded by unknown gene.
- (R)-3-Hydroxytetradecanoyl-[acyl-carrier protein] + UDP-3-O-(3-hydroxytetradecanoyl)-D-glucosamine -> acyl carrier protein + H+ + UDP-2,3-bis(3-hydroxytetradecanoyl)glucosamine in the cytosol. UDP-3-O-(3-hydroxymyristoyl)glucosamine acyltransferase (EC 2.3.1.191), encoded by g.28900.CDS.1492.
- 2,3-Bis(3-hydroxytetradecanoyl)-beta-D-glucosaminyl 1-phosphate + UDP-2,3-bis(3-hydroxytetradecanoyl)glucosamine -> H+ + Lipid A Disaccharide + UDP in the cytosol. Lipid A disaccaride synthase (EC 2.4.1.182), encoded by g.28900.CDS.446.
- ATP + Lipid A Disaccharide -> ADP + H+ + 2,3,23-Tetrakis(beta-hydroxymyristoyl)-D-glucosaminyl-1,6-beta-D-glucosamine 1,4-bisphosphate in the cytosol. Tetraacyldisaccharide 4kinase (EC 2.7.1.130), encoded by g.28900.CDS.754.
- H2O + UDP-2,3-bis(3-hydroxytetradecanoyl)glucosamine -> 2 H+ + 2,3-Bis(3-hydroxytetradecanoyl)-beta-D-glucosaminyl 1-phosphate + UMP in the cytosol. UDP-sugar hydrolase (EC 3.6.1.54), encoded by g.28900.CDS.439.

Genes: g.28900.CDS.1243, g.28900.CDS.56, g.28900.CDS.2330, g.28900.CDS.73, g.28900.CDS.2120, g.28900.CDS.838, g.28900.CDS.446, g.28900.CDS.1806, g.28900.CDS.754, g.28900.CDS.1492, g.28900.CDS.439